beta-Alanine metabolism in Burkholderia xenovorans (strain LB400)
Subsystem of Path2Models BMID000000141567, a genome-scale metabolic model of Burkholderia xenovorans (strain LB400). It holds 17 reactions and 77 genes.
The model assigns no subsystems; reactions are grouped by the KEGG pathway of their KEGG reaction, so a group may be only a fragment of its pathway. Arrows are two-way because the pipeline did not curate directions.

- H(+) + uracil + NADPH ⇌ NADP(+) + 5,6-dihydrouracil in the intracellular. 5,6-Dihydrouracil:NADP+ oxidoreductase (EC 1.3.1.1, 1.3.1.2), encoded by Bxe_A1429 or MetaCyc_GJII_3106_MONOMER.
- H2O + 5,6-dihydrouracil ⇌ H(+) + N-carbamoyl-beta-alaninate in the intracellular. 5,6-Dihydrouracil amidohydrolase (EC 3.5.2.2), encoded by Bxe_A1431 or Bxe_C0732 or MetaCyc_GJII_8407_MONOMER or MetaCyc_GJII_3104_MONOMER.
- 2 H(+) + H2O + N-carbamoyl-beta-alaninate ⇌ CO(2) + beta-alanine zwitterion + NH4(+) in the intracellular. N-Carbamoyl-beta-alanine amidohydrolase (EC 3.5.1.6), encoded by Bxe_A1427 or Bxe_B2561 or MetaCyc_GJII_5081_MONOMER or MetaCyc_GJII_3108_MONOMER.
- 3-oxopropanoate + L-alanine zwitterion ⇌ beta-alanine zwitterion + pyruvate in the intracellular. L-Alanine:3-oxopropanoate aminotransferase (EC 2.6.1.18), encoded by Bxe_B0670 or Bxe_B0834 or Bxe_B1978 or MetaCyc_GJII_6981_MONOMER.
- 3-oxopropanoate + L-glutamate ⇌ beta-alanine zwitterion + 2-oxoglutarate in the intracellular. beta-alanine:2-oxoglutarate aminotransferase (EC 2.6.1.19, 2.6.1.55), encoded by Bxe_B0834 or Bxe_B1978 or Bxe_B0670 or MetaCyc_GJII_5666_MONOMER or MetaCyc_GJII_6817_MONOMER.
- H(+) + diphosphate(3-) + AMP + (R)-pantothenate ⇌ beta-alanine zwitterion + ATP + (R)-pantoate in the intracellular. (R)-Pantoate:beta-alanine ligase (AMP-forming) (EC 6.3.2.1), encoded by Bxe_A3488 or MetaCyc_GJII_983_MONOMER.
- H(+) + L-aspartate(1-) ⇌ CO(2) + beta-alanine zwitterion in the intracellular. L-aspartate 1-carboxy-lyase (beta-alanine-forming) (EC 4.1.1.11, 4.1.1.15), encoded by Bxe_A3826 or Bxe_C0551 or Bxe_A3489 or MetaCyc_GJII_982_MONOMER.
- H2O + 3-ammoniopropanal + NAD(+) ⇌ 2 H(+) + NADH(2-) + beta-alanine zwitterion in the intracellular. 3-aminopropanal:NAD+ oxidoreductase (EC 1.2.1.-, 1.2.1.19, 1.2.1.3, 1.2.1.5, 1.2.1.8), encoded by Bxe_A0172 or Bxe_A1826 or Bxe_A2720 or Bxe_A3401 or Bxe_A3599 or Bxe_A4441 or Bxe_B0305 or Bxe_B0975 or Bxe_B1006 or Bxe_B1400 or Bxe_B1418 or Bxe_B1492 or Bxe_B2149 or Bxe_B2260 or Bxe_B2578 or Bxe_B2718 or Bxe_C0773 or Bxe_C1164 or Bxe_C1274 or Bxe_C1357.
- H2O + 4-ammoniobutanal + NAD(+) ⇌ 2 H(+) + NADH(2-) + 4-aminobutanoate in the intracellular. 4-aminobutanal:NAD+ 1-oxidoreductase (EC 1.2.1.-, 1.2.1.19, 1.2.1.3), encoded by Bxe_A0172 or Bxe_A1826 or Bxe_A2720 or Bxe_A3401 or Bxe_A3599 or Bxe_A4441 or Bxe_B0305 or Bxe_B0975 or Bxe_B1006 or Bxe_B1400 or Bxe_B1418 or Bxe_B1492 or Bxe_B2149 or Bxe_B2260 or Bxe_B2578 or Bxe_B2718 or Bxe_C0773 or Bxe_C1164 or Bxe_C1274 or Bxe_C1357.
- CoA + 3-oxopropanoate + NAD(+) ⇌ NADH(2-) + CO(2) + acetyl-CoA(4-) in the intracellular. 3-Oxopropanoate:NAD+ oxidoreductase (decarboxylating, CoA-acetylating) (EC 1.2.1.-, 1.2.1.18, 1.2.1.27), encoded by Bxe_A0015 or Bxe_A3576 or Bxe_B1086 or Bxe_B2023 or Bxe_C0244 or MetaCyc_GJII_5621_MONOMER.
- CO(2) + acetyl-CoA(4-) + NADPH ⇌ CoA + 3-oxopropanoate + NADP(+) in the intracellular. 3-Oxopropanoate:NADP+ oxidoreductase (decarboxylating, CoA-acetylating) (EC 1.2.1.-, 1.2.1.18), encoded by Bxe_A0015 or Bxe_A3576 or Bxe_B1086 or Bxe_B2023 or Bxe_C0244.
- H(+) + NADH(2-) + 3-oxopropanoate ⇌ NAD(+) + 3-hydroxypropanoate in the intracellular. 3-hydroxypropanoate:NAD+ oxidoreductase (EC 1.1.1.59), encoded by MetaCyc_GJII_4550_MONOMER.
- H(+) + CoA + 3-hydroxypropanoate ⇌ 3-hydroxypropanoyl-CoA(4-) + H2O in the intracellular. R03158 (EC 3.1.2.4), encoded by Bxe_A1163 or Bxe_A1164 or Bxe_C1028.
- H2O + acryloyl-CoA(4-) ⇌ 3-hydroxypropanoyl-CoA(4-) in the intracellular. 3-Hydroxypropionyl-CoA hydro-lyase (EC 4.2.1.116, 4.2.1.17), encoded by Bxe_A0471 or Bxe_A3896 or Bxe_A4233 or Bxe_C0280.
- H(+) + NADH(2-) + uracil ⇌ 5,6-dihydrouracil + NAD(+) in the intracellular. 5,6-Dihydrouracil:NAD+ oxidoreductase (EC 1.3.1.1), encoded by Bxe_A1429 or MetaCyc_GJII_6935_MONOMER or MetaCyc_GJII_3106_MONOMER.
- H(+) + 5'-S-methyl-5'-thioadenosine + spermine(4+) ⇌ spermidine(3+) + S-adenosylmethioninaminium in the intracellular. S-adenosylmethioninamine:spermidine 3-aminopropyltransferase (EC 2.5.1.16, 2.5.1.22), encoded by Bxe_A0564 or Bxe_B0334 or Bxe_B0336 or Bxe_C0180 or MetaCyc_GJII_2401_MONOMER.
- H(+) + propionyl-CoA(4-) + FAD ⇌ H(+) + FADH2 + acryloyl-CoA(4-) in the intracellular. Propanoyl-CoA:(acceptor) 2,3-oxidoreductase (EC 1.3.8.7, 1.3.99.3), encoded by Bxe_A2526 or Bxe_A2768 or Bxe_A3188 or Bxe_B0278 or Bxe_B2584 or Bxe_B2724 or Bxe_B2741 or Bxe_C0279 or Bxe_C0426 or Bxe_C0602 or Bxe_C0604 or Bxe_C0617 or Bxe_C0655 or Bxe_C0702 or Bxe_C0852.